# Oxidative phosphorylation - Mycobacterium tuberculosis variant bovis BCG Korea 1168P
KEGG pathway mbk00190
Organism: Mycobacterium tuberculosis variant bovis BCG Korea 1168P (Prokaryotes > Bacteria > Actinomycetota > Mycobacterium)
The steps and any description are KEGG's general ones. This genome's genes are matched to them by orthology.
Only part of this genome's gene assignments is listed here.
Class: Metabolism > Energy metabolism

[Reactions]
- Succinate + Quinone => Fumarate + Hydroquinone. Quinone + Succinate <=> Hydroquinone + Fumarate (R02164, EC 1.3.5.1). Catalysed by succinate dehydrogenase flavoprotein subunit: K60_002700, K60_034500; succinate dehydrogenase iron-sulfur subunit: K60_002690, K60_034510; succinate dehydrogenase cytochrome b subunit: K60_034480; succinate dehydrogenase membrane anchor subunit: K60_034490; succinate dehydrogenase flavoprotein subunit: K60_016510; succinate dehydrogenase iron-sulfur subunit: K60_016520.
- Ubiquinone + NADH + H+ => Ubiquinol + NAD+. Ubiquinone + NADH + H+ + 4 H+ <=> Ubiquinol + NAD+ + 4 H+ (R11945, EC 7.1.1.2). Catalysed by NADH-quinone oxidoreductase subunit A: K60_032640; NADH-quinone oxidoreductase subunit B: K60_032650; NADH-quinone oxidoreductase subunit C: K60_032660; NADH-quinone oxidoreductase subunit D: K60_032670; NADH-quinone oxidoreductase subunit E: K60_032680; NADH-quinone oxidoreductase subunit F: K60_032690; NADH-quinone oxidoreductase subunit G: K60_032700; NADH-quinone oxidoreductase subunit H: K60_032710; NADH-quinone oxidoreductase subunit I: K60_032720; NADH-quinone oxidoreductase subunit J: K60_032730; NADH-quinone oxidoreductase subunit K: K60_032740; NADH-quinone oxidoreductase subunit L: K60_032750; NADH-quinone oxidoreductase subunit M: K60_032760; NADH-quinone oxidoreductase subunit N: K60_032770.

[Other genes on the map]
- K60_017060: cytochrome d ubiquinol oxidase, subunit I [K00425; EC 7.1.1.7]
- K60_017050: integral membrane cytochrome D ubiquinol oxidase (subunit II) cydB (cytochrome bd-I oxidase subunit II) [K00426; EC 7.1.1.7]
- K60_030940: polyphosphate kinase [K00937; EC 2.7.4.1]
- K60_037600: Inorganic pyrophosphatase [K01507; EC 3.6.1.1]
- K60_014000: F0F1 ATP synthase subunit A [K02108]
- K60_014020: ATP synthase subunit B atpF [K02109]
- K60_014040: ATP synthase subunit alpha atpA [K02111; EC 7.1.2.2, 7.2.2.1]
- K60_014060: F0F1 ATP synthase subunit beta [K02112; EC 7.1.2.2, 7.2.2.1]
- K60_015570: protoheme IX farnesyltransferase [K02257; EC 2.5.1.141]
- K60_015620: hypothetical protein [K02259; EC 1.17.99.9]
- K60_031560: cytochrome C oxidase polypeptide I [K02274; EC 7.1.1.9]
- K60_022820: transmembrane cytochrome C oxidase subunit II CtaC [K02275; EC 7.1.1.9]
- K60_022750: cytochrome C oxidase subunit III [K02276; EC 7.1.1.9]
- K60_004110: membrane NADH dehydrogenase [K03885; EC 1.6.5.9]
- K60_018970: pyridine nucleotide-disulfide family oxidoreductase [K03885; EC 1.6.5.9]
- K60_019400: NADH dehydrogenase ndh [K03885; EC 1.6.5.9]
- K60_022760: ubiquinol-cytochrome C reductase QcrC(cytochrome C subunit) [K03889; EC 7.1.1.8]
- K60_022770: Rieske iron-sulfur protein qcrA [K03890; EC 7.1.1.8]
- K60_022780: ubiquinol-cytochrome C reductase qcrB cytochrome B subunit [K03891; EC 7.1.1.8]
- K60_033620: transcriptional regulatory protein PvdS [K22468; EC 2.7.4.34]
- K60_022810: integral membrane protein [K27109; EC 7.1.1.9]

[Modules complete in this genome]
- NADH:quinone oxidoreductase, prokaryotes (M00144)
- Succinate dehydrogenase, prokaryotes (M00149)
- Cytochrome bc1 complex respiratory unit (M00151)
- Cytochrome c oxidase, prokaryotes (M00155)
- F-type ATPase, prokaryotes and chloroplasts (M00157)
